Urea cycle in Bifidobacterium adolescentis ATCC 15703
Subsystem of Bifidobacterium adolescentis ATCC 15703 (Anna-cell/mimeco), a genome-scale metabolic model of Bifidobacterium adolescentis ATCC 15703. It holds 7 reactions and 4 genes.

reaction | equation | compartment | EC | gene rule | PMID
N-acetylglutamate synthase | Acetyl-CoA + L-glutamate → N-acetyl-L-glutamate(2-) + Coenzyme A + proton | cytosol | 2.3.1.1 | 367928.6.1000_19.peg | -
Acetylornithine deacetylase, reversible | N(2)-acetyl-L-ornithine + Water ⇌ Acetate + Ornithine | cytosol | 3.5.1.14, 3.5.1.16 | 367928.6.998_8.peg | -
ornithine carbamoyltransferase | Carbamoyl phosphate + Ornithine ⇌ L-citrulline + proton + hydrogenphosphate | cytosol | 2.1.3.3 | 367928.6.997_21.peg | -
Ornithine Decarboxylase | proton + Ornithine → Carbon dioxide + Putrescine | cytosol | 4.1.1.17 | - | -
Spermidine Synthase | S-Adenosylmethioninamine + Putrescine → 5-Methylthioadenosine + proton + Spermidine | cytosol | 2.5.1.16 | - | -
N-acetyl-g-glutamyl-phosphate reductase | 2-acetamido-5-oxopentanoate + Nicotinamide adenine dinucleotide phosphate + hydrogenphosphate ⇌ N-acetyl-L-gamma-glutamyl phosphate(3-) + proton + Nicotinamide adenine dinucleotide phosphate - reduced | cytosol | 1.2.1.38 | 367928.6.999_5.peg | -
L-Glutamate 5-Semialdehyde Dehydratase (Spontaneous) | L-Glutamate 5-semialdehyde → 1-Pyrroline-5-carboxylate + Water + proton | cytosol | - | - | -